Path2Models BMID000000140739: Ether lipid metabolism
Organism: Koribacter versatilis (strain Ellin345)
2 reactions and 4 genes.
The model assigns no subsystems; reactions are grouped by the KEGG pathway of their KEGG reaction, so a group may be only a fragment of its pathway. Arrows are two-way because the pipeline did not curate directions.

1. Plasmenylethanolamine ethanolamine phosphohydrolase (MNXR17265_i), EC 3.1.4.3
   H(+) + phosphoethanolamine + 1-O-(alk-1-enyl)-2-O-acylglycerol <-> 1-(alk-1-enyl)-2-acyl-sn-glycero-3-phosphoethanolamine + H2O  (intracellular)
   Genes: Acid345_0731 or Acid345_2127 or Acid345_3848 or Acid345_4181

2. R07384 (MNXR17268_i), EC 2.7.8.1
   H(+) + 1-(alk-1-enyl)-2-acyl-sn-glycero-3-phosphoethanolamine + CMP <-> 1-O-(alk-1-enyl)-2-O-acylglycerol + CDP-ethanolamine(1-)  (intracellular)
   Genes: Acid345_0731 or Acid345_2127 or Acid345_3848 or Acid345_4181